One subsystem of Model Exported from COBRA Toolbox (hongzhonglu/yeast_GEM_multi_omics_analysis), a genome-scale metabolic model of Saccharomyces cerevisiae S288C: 15 reactions and 18 genes.

- acetate + ATP + CoA -> acetyl-CoA + AMP + diphosphate in the cytoplasm. acetyl-CoA synthetase, encoded by ACS1 or ACS2.
- acetate + ATP + CoA -> acetyl-CoA + AMP + diphosphate in the cytoplasm. acetyl-CoA synthetase nuclear, encoded by ACS2.
- 2-oxoglutarate + acetyl-CoA + H2O -> CoA + H+ + homocitrate in the cytoplasm. homocitrate synthase, encoded by LYS21 or LYS20. MetaNetX ID curated (PR #220)
- acetaldehyde + H2O + NADP(+) -> acetate + 2 H+ + NADPH in the cytoplasm. aldehyde dehydrogenase (acetylaldehyde, NADP), encoded by ALD5 or ALD4.
- acetate + ATP + CoA -> acetyl-CoA + AMP + diphosphate in the cytoplasm. acetyl-CoA synthetase, encoded by ACS1.
- 2-oxoglutarate + acetyl-CoA + H2O -> CoA + H+ + homocitrate in the cytoplasm. homocitrate synthase, encoded by LYS21 or LYS20. MetaNetX ID curated (PR #220)
- H+ + methylglyoxal + NADPH -> (S)-lactaldehyde + NADP(+) in the cytoplasm. L-lactaldehyde:NADP+ 1-oxidoreductase, encoded by GRE3 or GRE2.
- (S)-lactaldehyde + H2O + NAD -> (S)-lactate + 2 H+ + NADH in the cytoplasm. lactaldehyde dehydrogenase, encoded by GRE2.
- (S)-malate + NAD -> CO2 + NADH + pyruvate in the cytoplasm. malic enzyme (NAD), encoded by MAE1.
- (S)-malate + NADP(+) -> CO2 + NADPH + pyruvate in the cytoplasm. malic enzyme (NADP), encoded by MAE1.
- (R)-lactate + 2 ferricytochrome c -> 2 ferrocytochrome c + pyruvate in the cytoplasm. (R)-lactate:ferricytochrome-c 2-oxidoreductase, encoded by (DLD1 and CYC7) or (DLD1 and CYC1) or (CYC7 and DLD3) or (DLD3 and CYC1). MetaNetX ID curated (PR #220)
- ATP + bicarbonate + pyruvate -> ADP + H+ + oxaloacetate + phosphate in the cytoplasm. pyruvate carboxylase, encoded by PYC2 or PYC1.
- H+ + oxaloacetate -> CO2 + pyruvate in the cytoplasm. oxaloacetate carboxy-lyase (pyruvate-forming), encoded by YER010C. added after new annotation (PR #142)
- (R)-S-lactoylglutathione + H2O -> (R)-lactate + glutathione + H+ in the cytoplasm. hydroxyacylglutathione hydrolase, encoded by GLO2.
- glutathione + methylglyoxal -> (R)-S-lactoylglutathione in the cytoplasm. lactoylglutathione lyase, encoded by GLO1.

Subsystem: Pyruvate metabolism